A KEGG organism pathway
Organism: Nostoc sp. PCC 7120 (Prokaryotes > Bacteria > Cyanobacteriota > Nostoc)
The steps and any description are KEGG's general ones. This genome's genes are matched to them by orthology.

Reaction sequence 1:
(1) Triacylglycerol => 1,2-Diacyl-sn-glycerol. Triacylglycerol + H2O <=> 1,2-Diacyl-sn-glycerol + Fatty acid (R02250, EC 3.1.1.3). Catalysed by triacylglycerol lipase: alr1352.
(2) 1,2-Diacyl-sn-glycerol => 1-Acylglycerol. 1,2-Diacyl-sn-glycerol + H2O <=> 1-Acylglycerol + Fatty acid (R02687, EC 3.1.1.3). Catalysed by triacylglycerol lipase: alr1352.
(3) 1-Acylglycerol => Glycerol. 1-Acylglycerol + H2O <=> Glycerol + Fatty acid (R01351, EC 3.1.1.23). Catalysed by acylglycerol lipase: alr0851.

Reaction sequence 2 (genes listed for only part of it):
(1) sn-Glycerol 3-phosphate => 1-Acyl-sn-glycerol 3-phosphate. Reaction R00851. No gene is listed for this step.
(2) 1-Acyl-sn-glycerol 3-phosphate => Phosphatidate. Phosphatidate + CoA <=> 1-Acyl-sn-glycerol 3-phosphate + Acyl-CoA (R02241, EC 2.3.1.51). Catalysed by 1-acyl-sn-glycerol-3-phosphate acyltransferase: alr0241.
(3) Phosphatidate => 1,2-Diacyl-sn-glycerol. Reaction R02239. No gene is listed for this step.
(4) 1,2-Diacyl-sn-glycerol => Triacylglycerol. Triacylglycerol + CoA <=> 1,2-Diacyl-sn-glycerol + Acyl-CoA (R02251, EC 2.3.1.20). Catalysed by diacylglycerol/phytol O-acyltransferase: alr0981, alr1233.

Further reactions:
* UDP-glucose => UDP-6-sulfoquinovose. UDP-glucose + Sulfite <=> UDP-6-sulfoquinovose + H2O (R05775, EC 3.13.1.1). Catalysed by UDP-sulfoquinovose synthase: alr1744.
* Glycerol => sn-Glycerol 3-phosphate. ATP + Glycerol <=> ADP + sn-Glycerol 3-phosphate (R00847, EC 2.7.1.30). Catalysed by glycerol kinase: all1811.
* Acyl phosphate + sn-Glycerol 3-phosphate => 1-Acyl-sn-glycerol 3-phosphate. Acyl phosphate + sn-Glycerol 3-phosphate <=> 1-Acyl-sn-glycerol 3-phosphate + Orthophosphate (R12241, EC 2.3.1.275). Catalysed by acyl phosphate:glycerol-3-phosphate acyltransferase: all0492.
* 1,2-Diacyl-sn-glycerol => Phosphatidate. ATP + 1,2-Diacyl-sn-glycerol <=> ADP + Phosphatidate (R02240, EC 2.7.1.107). Catalysed by diacylglycerol kinase (ATP): all0270.
* 1,2-Diacyl-sn-glycerol => 3-D-Glucosyl-1,2-diacylglycerol. UDP-glucose + 1,2-Diacyl-sn-glycerol <=> UDP + 3-D-Glucosyl-1,2-diacylglycerol (R02689, EC 2.4.1.336). Catalysed by 1,2-diacylglycerol 3-beta-glucosyltransferase: all4933.
* 3-D-Glucosyl-1,2-diacylglycerol <=> 1,2-Diacyl-3-beta-D-galactosyl-sn-glycerol (R11080, EC 5.1.3.34). Catalysed by monoglucosyldiacylglycerol epimerase: alr1909.
* D-Glyceraldehyde <=> D-Glycerate. D-Glyceraldehyde + NAD+ + H2O <=> D-Glycerate + NADH + H+ (R01752, EC 1.2.1.3). Catalysed by aldehyde dehydrogenase (NAD+): alr3672.
* D-Glycerate => 3-Phospho-D-glycerate. ATP + D-Glycerate <=> ADP + 3-Phospho-D-glycerate (R01514, EC 2.7.1.31). Catalysed by D-glycerate 3-kinase: alr2873.
* Acyl-[acyl-carrier protein] => Acyl phosphate. Acyl-[acyl-carrier protein] + Orthophosphate <=> Acyl phosphate + Acyl-carrier protein (R12240, EC 2.3.1.274). Catalysed by phosphate acyltransferase: plsX (alr0238).

Name of this pathway: Glycerolipid metabolism - Nostoc sp. PCC 7120
KEGG pathway ana00561
Class: Metabolism > Lipid metabolism

Modules complete in this genome:
* Acylglycerol degradation (M00098)
* Sulfoquinovosyldiacylglycerol (SQDG) biosynthesis, glucose-1P => SQDG (M01048)
